Exchange and demand reactions in an organism or community that the file does not name
Subsystem of iJL208 with inactive CHTNDAe (jclachance/iJL208), a genome-scale metabolic model of an organism or community that the file does not name. It holds 3 reactions.

Boundary reactions, cytosol, closed by default: magnesium.
Boundary reactions, extracellular space, both ways: Maltose.
Boundary reactions, cytosol, both ways: apoprotein.